One subsystem of Stanieria-Cyanosphaera (paromita98/RECONSTRUCTION-OF-GENOME-SCALE-METABOLIC-MODEL), a genome-scale metabolic model of Stanieria cyanosphaera: 8 reactions and 5 genes.

1. 5-Methyltetrahydrofolate:L-homocysteine S-methyltransferase, EC 2.1.1.13
   Homocysteine + 5-Methyltetrahydrofolate -> L-Methionine + Tetrahydrofolate  (cytosol)
   Genes: NC_019748_1_4887975_4891514
   KEGG R00946; MetaNetX MNXR101481

2. Formate:tetrahydrofolate ligase (ADP-forming), EC 6.3.4.3
   ATP + Formate + Tetrahydrofolate -> Phosphate + ADP + 10-Formyltetrahydrofolate  (cytosol)
   KEGG R00943; MetaNetX MNXR99672

3. 10-Formyltetrahydrofolate amidohydrolase, EC 3.5.1.10
   H2O + 10-Formyltetrahydrofolate -> H+ + Formate + Tetrahydrofolate  (cytosol)
   Genes: NC_019748_1_795248_796075
   KEGG R00944; MetaNetX MNXR99669

4. 5,10-Methylenetetrahydrofolate:glycine hydroxymethyltransferase, EC 2.1.2.1
   H2O + Glycine + 5-10-Methylenetetrahydrofolate <-> L-Serine + Tetrahydrofolate  (cytosol)
   Genes: NC_019748_1_4062012_4060738
   KEGG R00945; MetaNetX MNXR100142

5. 5,10-methylenetetrahydromethanopterin:glycine hydroxymethyltransferase, EC 2.1.2.1
   L-Serine + H4MPT -> H2O + Glycine + 5,10-Methylenetetrahydromethanopterin  (cytosol)
   Genes: NC_019748_1_4062012_4060738 Closed in the default model.

6. 5,10-Methenyltetrahydrofolate 5-hydrolase(decyclizing), EC 3.5.4.9
   H2O + 5-10-Methenyltetrahydrofolate <-> H+ + 10-Formyltetrahydrofolate  (cytosol)
   Genes: NC_019748_1_1893762_1892908
   KEGG R01655; MetaNetX MNXR101748

7. 5,10-methylenetetrahydrofolate:NADP+ oxidoreductase, EC 1.5.1.5
   NADP + 5-10-Methylenetetrahydrofolate <-> NADPH + 5-10-Methenyltetrahydrofolate  (cytosol)
   Genes: NC_019748_1_1893774_1892914
   KEGG R01220; MetaNetX MNXR101749

8. 5-methyltetrahydropteroyltri-L-glutamate:L-selenohomocysteine Se-methyltransferase, EC 2.1.1.13
   5-Methyltetrahydropteroyltri-L-glutamate + Selenohomocysteine <-> Tetrahydropteroyltri-L-glutamate + Selenomethionine  (cytosol)
   Genes: NC_019748_1_4887975_4891514

Subsystem: folate transformations I